One subsystem of Saccharomyces cerevisiae_ActSeekN-O-2881.031673918169 (SandraCastilloPriego/CarveFungi), a genome-scale metabolic model of Saccharomyces cerevisiae: 10 reactions and 22 genes.
The model file names no subsystems; reactions are grouped by the subsystem or pathway that their identifiers have in BiGG, VMH, KEGG or MetaCyc, so a group may be only a fragment of its pathway.

1. D-glucose-6-phosphate:NADP+ 1-oxoreductase (1.1.1.49|1.1.1.363)
   alpha-D-glucose 6-phosphate(2-) + NADP(3-) => 6-O-phosphonato-D-glucono-1,5-lactone(2-) + H+ + NADPH(4-)  (cytosol)
   Genes: NP_014158.1

2. 6-Phospho-D-glucono-1.5-lactone lactonohydrolase (3.1.1.31)
   6-O-phosphonato-D-glucono-1,5-lactone(2-) + H2O => 6-phosphonatooxy-D-gluconate + H+  (cytosol)
   Genes: NP_014554.1 or NP_009999.2 or NP_014432.3 or NP_011764.3 or NP_012033.2

3. ATP:D-Gluconate 6-phosphotransferase (2.7.1.12)
   ATP(4-) + D-gluconate => 6-phosphonatooxy-D-gluconate + ADP(3-) + H+  (cytosol)
   Genes: NP_010534.1

4. D-Ribulose-5-phosphate 3-epimerase (5.1.3.1)
   D-ribulose 5-phosphate <=> D-xylulose 5-phosphate  (cytosol)
   Genes: NP_012414.1

5. sedoheptulose-7-phosphate:D-glyceraldehyde-3-phosphate glycolaldehyde transferase (2.2.1.1)
   aldehydo-D-ribose 5-phosphate(2-) + D-xylulose 5-phosphate <=> D-glyceraldehyde 3-phosphate(2-) + sedoheptulose 7-phosphate(2-)  (cytosol)
   Genes: NP_009675.3 or NP_015399.1

6. sedoheptulose-7-phosphate:D-glyceraldehyde-3-phosphate glyceronetransferase (2.2.1.2)
   D-glyceraldehyde 3-phosphate(2-) + sedoheptulose 7-phosphate(2-) <=> D-erythrose 4-phosphate(2-) + beta-D-fructofuranose 6-phosphate(2-)  (cytosol)
   Genes: NP_011557.1 or NP_013458.1

7. D-ribose-5-phosphate aldose-ketose-isomerase (5.3.1.6)
   D-ribulose 5-phosphate <=> aldehydo-D-ribose 5-phosphate(2-)  (cytosol)
   Genes: NP_014738.1

8. ATP:D-ribose-5-phosphate diphosphotransferase (2.7.6.1)
   ATP(4-) + aldehydo-D-ribose 5-phosphate(2-) => AMP(2-) + H+ + 5-O-phosphonato-alpha-D-ribofuranosyl diphosphate(5-)  (cytosol)
   Genes: NP_012740.1 or NP_014580.1 or NP_011025.3 or NP_009485.3 or NP_011852.1

9. D-Ribose 1.5-phosphomutase (5.4.2.2|5.4.2.7)
   alpha-D-ribose 1-phosphate(2-) <=> aldehydo-D-ribose 5-phosphate(2-)  (cytosol)
   Genes: NP_012795.1 or NP_013823.1 or NP_014005.1 or NP_012756.1

10. 2-deoxy-D-ribose 1-phosphate 1.5-phosphomutase (5.4.2.7)
   2-deoxy-alpha-D-ribose 1-phosphate(2-) => 2-deoxy-D-ribose 5-phosphate  (cytosol)
   Genes: NP_014005.1 or NP_012756.1

Subsystem: Pentose phosphate pathway